One subsystem of AGORA2 Enterococcus faecalis SF350, a genome-scale metabolic model of Enterococcus faecalis SF350, version 2.01: 3 reactions and 2 genes.

1. Phosphoglycolate Phosphatase, EC 3.1.3.18
   2-phosphonatoglycolate(3-) + H2O => glycolate + phosphate  (cytosol)
   Genes: WUG_RS15715

2. tartronate semialdehyde reductase irreversible
   2-Hydroxy-3-oxopropanoate + H+ + NADH => D-glycerate + NAD+  (cytosol)
   Genes: WUG_RS11960

3. tartronate semialdehyde reductase, NADP, EC 1.1.1.60
   2-Hydroxy-3-oxopropanoate + H+ + NADPH <=> D-glycerate + NADP+  (cytosol)
   Genes: WUG_RS11960

Genes: WUG_RS15715, WUG_RS11960

Subsystem: Glyoxylate and dicarboxylate metabolism